A KEGG organism pathway
Organism: Enterobacter cloacae subsp. cloacae ATCC 13047 (Prokaryotes > Bacteria > Enterobacteria > Enterobacter) (part 9 of 10)
Derived from the reference map by orthology, which does not show that the pathway is active here.

Further reactions
* HCO3- <=> CO2. HCO3- + H+ <=> CO2 + H2O (R10092, EC 4.2.1.1). Catalysed by carbonic anhydrase: ECL_00931, ECL_02348; carbonic anhydrase: ECL_00082.
* (S)-Ureidoglycine <=> Glycine. (S)-Ureidoglycine + Glyoxylate <=> Glycine + Oxalureate (R10908, EC 2.6.1.112). Catalysed by (S)-ureidoglycine---glyoxylate transaminase: ECL_02650.
* Starch <=> Dextrin. Starch <=> Dextrin + Maltose (R02112, EC 3.2.1.1). Catalysed by alpha-amylase: ECL_00195, ECL_01353; maltose alpha-D-glucosyltransferase / alpha-amylase: ECL_02049.
* Maltodextrin <=> Maltose. Maltodextrin + H2O <=> Maltose (R11262, EC 3.2.1.1). Catalysed by alpha-amylase: ECL_00195, ECL_01353; maltose alpha-D-glucosyltransferase / alpha-amylase: ECL_02049.
* Maltose <=> D-Glucose. Maltose + H2O <=> 2 D-Glucose (R00028, EC 3.2.1.20). Catalysed by alpha-glucosidase: ECL_01159, ECL_02902.
* Maltose <=> alpha,alpha-Trehalose (R01557, EC 5.4.99.16). Catalysed by maltose alpha-D-glucosyltransferase / alpha-amylase: ECL_02049.
* Maltose <=> D-Glucose. Amylose + n D-Glucose <=> n Maltose (R05196, EC 2.4.1.25). Catalysed by 4-alpha-glucanotransferase: ECL_04780.
* Tetrahydrobiopterin <=> 7,8-Dihydrobiopterin. Tetrahydrobiopterin + NADP+ <=> 7,8-Dihydrobiopterin + NADPH + H+ (R11765, EC 1.5.1.3). Catalysed by dihydrofolate reductase: ECL_00846.
* O-Acetyl-L-serine <=> S-Sulfo-L-cysteine. O-Acetyl-L-serine + Thiosulfate <=> S-Sulfo-L-cysteine + Acetate (R03132, EC 2.5.1.144). Catalysed by S-sulfo-L-cysteine synthase (O-acetyl-L-serine-dependent): ECL_03749.
* Naringenin <=> Naringenin 7-O-beta-D-glucoside. Naringenin 7-O-beta-D-glucoside + H2O <=> Naringenin + beta-D-Glucose (R13081, EC 3.2.1.21). Catalysed by beta-glucosidase: ECL_02390, ECL_03442.
* Tyramine <=> 4-Hydroxyphenylacetaldehyde. Tyramine + H2O + Oxygen <=> 4-Hydroxyphenylacetaldehyde + Ammonia + Hydrogen peroxide (R02382, EC 1.4.3.21). Catalysed by primary-amine oxidase: ECL_02157.
* L-2,4-Diaminobutanoate <=> 1,3-Diaminopropane. L-2,4-Diaminobutanoate <=> 1,3-Diaminopropane + CO2 (R07650, EC 4.1.1.86). Catalysed by L-2,4-diaminobutyrate decarboxylase: ECL_03422.
* 1,3-Diaminopropane <=> 3-Aminopropanal. 1,3-Diaminopropane + Oxygen + H2O <=> 3-Aminopropanal + Ammonia + Hydrogen peroxide (R03139, EC 1.4.3.21). Catalysed by primary-amine oxidase: ECL_02157.
* (S)-4-Hydroxymandelonitrile <=> Dhurrin. Dhurrin + H2O <=> (S)-4-Hydroxymandelonitrile + beta-D-Glucose (R10035, EC 3.2.1.21). Catalysed by beta-glucosidase: ECL_02390, ECL_03442.
* Reduced FMN <=> FMN. Reduced FMN + NADP+ <=> FMN + NADPH + H+ (R05706, EC 1.5.1.38). Catalysed by FMN reductase: ECL_02702.
* Reduced FMN <=> Prenylated FMNH2. Dimethylallyl phosphate + Reduced FMN <=> Prenylated FMNH2 + Orthophosphate (R11225, EC 2.5.1.129). Catalysed by flavin prenyltransferase: ECL_03660, ECL_04083.
* 2-Hydroxyhepta-2,4-dienedioate <=> 2,4-Dihydroxyhept-2-enedioate. 2-Hydroxyhepta-2,4-dienedioate + H2O <=> 2,4-Dihydroxyhept-2-enedioate (R06897, EC 4.2.1.-). Catalysed by 2-oxo-hept-3-ene-1,7-dioate hydratase: ECL_00754.
* 2-Oxohept-3-enedioate <=> 2,4-Dihydroxyhept-2-enedioate. 2-Oxohept-3-enedioate + H2O <=> 2,4-Dihydroxyhept-2-enedioate (R04132, EC 4.2.1.-). Catalysed by 2-oxo-hept-3-ene-1,7-dioate hydratase: ECL_00754.
* L-Ribulose 5-phosphate <=> L-Ribulose. ATP + L-Ribulose <=> ADP + L-Ribulose 5-phosphate (R02439, EC 2.7.1.16). Catalysed by L-ribulokinase: ECL_00859.
* S-(Hydroxymethyl)glutathione <=> S-Formylglutathione. S-(Hydroxymethyl)glutathione + NAD+ <=> S-Formylglutathione + NADH + H+ (R06983, EC 1.1.1.284). Catalysed by S-(hydroxymethyl)glutathione dehydrogenase / alcohol dehydrogenase: ECL_02059.
* S-Formylglutathione <=> Formate. S-Formylglutathione + H2O <=> Formate + Glutathione (R00527, EC 3.1.2.12). Catalysed by S-formylglutathione hydrolase: ECL_03464.
* Molybdoenzyme molybdenum cofactor <=> Guanylyl molybdenum cofactor. Molybdoenzyme molybdenum cofactor + GTP <=> Guanylyl molybdenum cofactor + Diphosphate (R11581, EC 2.7.7.77). Catalysed by molybdenum cofactor guanylyltransferase: ECL_05124.
* Ureidoacrylate <=> Aminoacrylate. Ureidoacrylate + H2O <=> Aminoacrylate + Carbamate (R09980, EC 3.5.1.110). Catalysed by ureidoacrylate peracid hydrolase: rutB.
* Dopamine <=> 3,4-Dihydroxyphenylacetaldehyde. Dopamine + H2O + Oxygen <=> 3,4-Dihydroxyphenylacetaldehyde + Ammonia + Hydrogen peroxide (R04300, EC 1.4.3.21). Catalysed by primary-amine oxidase: ECL_02157.
* Dopamine <=> 3-Methoxytyramine. S-Adenosyl-L-methionine + Dopamine <=> S-Adenosyl-L-homocysteine + 3-Methoxytyramine (R04301, EC 2.1.1.6). Catalysed by catechol O-methyltransferase: ECL_02089.
* Homovanillate <=> 3,4-Dihydroxyphenylacetate. S-Adenosyl-L-methionine + 3,4-Dihydroxyphenylacetate <=> S-Adenosyl-L-homocysteine + Homovanillate (R03304, EC 2.1.1.6). Catalysed by catechol O-methyltransferase: ECL_02089.
* 5-Oxoproline <=> L-Glutamate. ATP + 5-Oxoproline + 2 H2O <=> ADP + Orthophosphate + L-Glutamate (R00251, EC 3.5.2.9). Catalysed by 5-oxoprolinase (ATP-hydrolysing) subunit A: ECL_03014; 5-oxoprolinase (ATP-hydrolysing) subunit B: ECL_03016; 5-oxoprolinase (ATP-hydrolysing) subunit C: ECL_03015.
* Propanoate <=> Propanoyl-CoA. ATP + Propanoate + CoA <=> AMP + Diphosphate + Propanoyl-CoA (R00925, EC 6.2.1.1). Catalysed by acetyl-CoA synthetase: ECL_00330.
* Propanoate <=> Propanoyl phosphate. ATP + Propanoate <=> ADP + Propanoyl phosphate (R01353, EC 2.7.2.1, 2.7.2.15). Catalysed by acetate kinase: ECL_03640; propionate kinase: ECL_04509.
* D-Galactosamine 6-phosphate <=> D-Tagatose 6-phosphate. D-Galactosamine 6-phosphate + H2O <=> D-Tagatose 6-phosphate + Ammonia (R08365, EC 3.5.99.-). Catalysed by D-galactosamine 6-phosphate deaminase/isomerase: ECL_04525.
* D-Tagatose 6-phosphate <=> D-Tagatose 1,6-bisphosphate. D-Tagatose 6-phosphate + ATP <=> D-Tagatose 1,6-bisphosphate + ADP (R03236, EC 2.7.1.11). Catalysed by 6-phosphofructokinase 1: ECL_05061; 6-phosphofructokinase 2: ECL_02424.
* D-Tagatose 1,6-bisphosphate <=> D-Glyceraldehyde 3-phosphate. D-Tagatose 1,6-bisphosphate <=> Glycerone phosphate + D-Glyceraldehyde 3-phosphate (R01069, EC 4.1.2.40). Catalysed by tagatose 1,6-diphosphate aldolase GatY/KbaY: ECL_04526; D-tagatose-1,6-bisphosphate aldolase subunit GatZ/KbaZ: ECL_04519.
* D-Tagatose 6-phosphate <=> D-Tagatose 1,6-bisphosphate. CTP + D-Tagatose 6-phosphate <=> CDP + D-Tagatose 1,6-bisphosphate (R03237, EC 2.7.1.11). Catalysed by 6-phosphofructokinase 1: ECL_05061; 6-phosphofructokinase 2: ECL_02424.
* D-Tagatose 6-phosphate <=> D-Tagatose 1,6-bisphosphate. UTP + D-Tagatose 6-phosphate <=> UDP + D-Tagatose 1,6-bisphosphate (R03238, EC 2.7.1.11). Catalysed by 6-phosphofructokinase 1: ECL_05061; 6-phosphofructokinase 2: ECL_02424.
* D-Tagatose 6-phosphate <=> D-Tagatose 1,6-bisphosphate. ITP + D-Tagatose 6-phosphate <=> IDP + D-Tagatose 1,6-bisphosphate (R03239, EC 2.7.1.11). Catalysed by 6-phosphofructokinase 1: ECL_05061; 6-phosphofructokinase 2: ECL_02424.
* myo-Inositol 4-phosphate <=> myo-Inositol. myo-Inositol 4-phosphate + H2O <=> myo-Inositol + Orthophosphate (R01186, EC 3.1.3.25). Catalysed by myo-inositol-1(or 4)-monophosphatase: ECL_03882.
* Glycerone <=> Glycerol. Glycerol + NAD+ <=> Glycerone + NADH + H+ (R01034, EC 1.1.1.6). Catalysed by glycerol dehydrogenase: ECL_05035.
* 4-Aminobutyraldehyde <=> 4-Aminobutanoate. 4-Aminobutyraldehyde + NADP+ + H2O <=> 4-Aminobutanoate + NADPH + H+ (R01986, EC 1.2.1.3). Catalysed by aldehyde dehydrogenase (NAD+): ECL_00728.
* 4-Aminobutyraldehyde <=> 4-Aminobutanoate. 4-Aminobutyraldehyde + NAD+ + H2O <=> 4-Aminobutanoate + NADH + H+ (R02549, EC 1.2.1.19, 1.2.1.3). Catalysed by aldehyde dehydrogenase (NAD+): ECL_00728; aminobutyraldehyde dehydrogenase: ECL_01853.
* N-Methylputrescine <=> 1-Methylpyrrolinium. N-Methylputrescine + Oxygen + H+ <=> 1-Methylpyrrolinium + Hydrogen peroxide + Ammonia (R04027, EC 1.4.3.21). Catalysed by primary-amine oxidase: ECL_02157.
* Putrescine <=> N-Acetylputrescine. Acetyl-CoA + Putrescine <=> CoA + N-Acetylputrescine (R01154, EC 2.3.1.57). Catalysed by diamine N-acetyltransferase: ECL_02186.
* Putrescine <=> 4-Aminobutyraldehyde. Putrescine + 2-Oxoglutarate <=> 4-Aminobutyraldehyde + L-Glutamate (R01155, EC 2.6.1.82). Catalysed by putrescine aminotransferase: ECL_04458.
* L-Adrenaline <=> L-Metanephrine. S-Adenosyl-L-methionine + L-Adrenaline <=> S-Adenosyl-L-homocysteine + L-Metanephrine (R02920, EC 2.1.1.6). Catalysed by catechol O-methyltransferase: ECL_02089.
* 3,4-Dihydroxymandelaldehyde <=> 3,4-Dihydroxyphenylethyleneglycol. 3,4-Dihydroxyphenylethyleneglycol + NAD+ <=> 3,4-Dihydroxymandelaldehyde + NADH + H+ (R04880, EC 1.1.1.1). Catalysed by S-(hydroxymethyl)glutathione dehydrogenase / alcohol dehydrogenase: ECL_02059; acetaldehyde dehydrogenase / alcohol dehydrogenase: ECL_01635; alcohol dehydrogenase, propanol-preferring: ECL_01908; alcohol dehydrogenase: ECL_05075.
* 3,4-Dihydroxyphenylethyleneglycol <=> 3-Methoxy-4-hydroxyphenylethyleneglycol. S-Adenosyl-L-methionine + 3,4-Dihydroxyphenylethyleneglycol <=> S-Adenosyl-L-homocysteine + 3-Methoxy-4-hydroxyphenylethyleneglycol (R04881, EC 2.1.1.6). Catalysed by catechol O-methyltransferase: ECL_02089.
* 3,4-Dihydroxymandelate <=> 3-Methoxy-4-hydroxymandelate. S-Adenosyl-L-methionine + 3,4-Dihydroxymandelate <=> S-Adenosyl-L-homocysteine + 3-Methoxy-4-hydroxymandelate (R04887, EC 2.1.1.6). Catalysed by catechol O-methyltransferase: ECL_02089.
* L-Noradrenaline <=> L-Normetanephrine. S-Adenosyl-L-methionine + L-Noradrenaline <=> S-Adenosyl-L-homocysteine + L-Normetanephrine (R02534, EC 2.1.1.6). Catalysed by catechol O-methyltransferase: ECL_02089.
* Creatinine <=> N-Methylhydantoin. Creatinine + H2O <=> N-Methylhydantoin + Ammonia (R02922, EC 3.5.4.21). Catalysed by cytosine/creatinine deaminase: ECL_04741.
* L-Glutamate 5-semialdehyde <=> L-Glutamate. L-Glutamate 5-semialdehyde + NAD+ + H2O <=> L-Glutamate + NADH + H+ (R00245, EC 1.2.1.88). Catalysed by RHH-type transcriptional regulator, proline utilization regulon repressor / proline dehydrogenase / delta 1-pyrroline-5-carboxylate dehydrogenase: ECL_02619.
* 3'-Phosphoadenylyl sulfate <=> Adenylyl sulfate. 3'-Phosphoadenylyl sulfate + H2O <=> Adenylyl sulfate + Orthophosphate (R00508, EC 3.1.3.7). Catalysed by 3'(2'), 5'-bisphosphate nucleotidase: ECL_00612.
* D-Galactose <=> D-Tagatose (R13545, EC 5.3.1.4). Catalysed by L-arabinose isomerase: ECL_00858.
* UDP-L-arabinose <=> UDP-L-arabinofuranose (R09009, EC 5.4.99.9). Catalysed by UDP-galactopyranose mutase: glf.
* Lactose <=> alpha-D-Glucose + D-Galactose. Lactose + H2O <=> alpha-D-Glucose + D-Galactose (R01678, EC 3.2.1.23). Catalysed by beta-galactosidase: ECL_01221, ECL_03691.
* Raffinose <=> Sucrose. Raffinose + H2O <=> D-Galactose + Sucrose (R01103, EC 3.2.1.22). Catalysed by alpha-galactosidase: ECL_05078.
* Raffinose <=> Melibiose. Raffinose + H2O <=> Melibiose + D-Fructose (R02410, EC 3.2.1.26). Catalysed by beta-fructofuranosidase: ECL_01932.
* Melibiose <=> D-Glucose. Melibiose + H2O <=> D-Galactose + D-Glucose (R01101, EC 3.2.1.22). Catalysed by alpha-galactosidase: ECL_05078.
* Stachyose <=> D-Gal alpha 1->6D-Gal alpha 1->6D-Glucose. Stachyose + H2O <=> D-Gal alpha 1->6D-Gal alpha 1->6D-Glucose + D-Fructose (R03635, EC 3.2.1.26). Catalysed by beta-fructofuranosidase: ECL_01932.
* D-Gal alpha 1->6D-Gal alpha 1->6D-Glucose <=> D-Galactose. D-Gal alpha 1->6D-Gal alpha 1->6D-Glucose + H2O <=> D-Galactose + Melibiose (R05549, EC 3.2.1.22). Catalysed by alpha-galactosidase: ECL_05078.
* Raffinose <=> Stachyose. Stachyose + H2O <=> Raffinose + D-Galactose (R03634, EC 3.2.1.22). Catalysed by alpha-galactosidase: ECL_05078.
* sn-Glycerol 3-phosphate <=> Glycerone phosphate. sn-Glycerol 3-phosphate + NAD+ <=> Glycerone phosphate + NADH + H+ (R00842, EC 1.1.1.94). Catalysed by glycerol-3-phosphate dehydrogenase (NAD(P)+): ECL_00156.
* sn-Glycerol 3-phosphate <=> Glycerone phosphate. sn-Glycerol 3-phosphate + NADP+ <=> Glycerone phosphate + NADPH + H+ (R00844, EC 1.1.1.94). Catalysed by glycerol-3-phosphate dehydrogenase (NAD(P)+): ECL_00156.
* sn-Glycerol 3-phosphate <=> Glycerol. ATP + Glycerol <=> ADP + sn-Glycerol 3-phosphate (R00847, EC 2.7.1.30). Catalysed by glycerol kinase: ECL_05051.
* sn-Glycerol 3-phosphate <=> Glycerone phosphate. sn-Glycerol 3-phosphate + FAD <=> Glycerone phosphate + FADH2 (R00848, EC 1.1.5.3). Catalysed by glycerol-3-phosphate dehydrogenase: glpA (ECL_03533), ECL_04789; glycerol-3-phosphate dehydrogenase subunit B: glpB (ECL_03534); glycerol-3-phosphate dehydrogenase subunit C: glpC (ECL_03535).
* sn-Glycerol 3-phosphate <=> 1-Acyl-sn-glycerol 3-phosphate. Acyl phosphate + sn-Glycerol 3-phosphate <=> 1-Acyl-sn-glycerol 3-phosphate + Orthophosphate (R12241, EC 2.3.1.275). Catalysed by acyl phosphate:glycerol-3-phosphate acyltransferase: ECL_04385.
* 1-Organyl-2-lyso-sn-glycero-3-phosphocholine <=> 1-Radyl-2-acyl-sn-glycero-3-phosphocholine. 1-Radyl-2-acyl-sn-glycero-3-phosphocholine + H2O <=> 1-Organyl-2-lyso-sn-glycero-3-phosphocholine + Carboxylate (R07387, EC 3.1.1.4). Catalysed by phospholipase A1/A2: ECL_04974.
* 1,2-Diacyl-sn-glycerol <=> Phosphatidate. ATP + 1,2-Diacyl-sn-glycerol <=> ADP + Phosphatidate (R02240, EC 2.7.1.107). Catalysed by diacylglycerol kinase (ATP): ECL_00299.
* N-Acetyl-D-glucosamine 6-phosphate <=> D-Glucosamine 6-phosphate. N-Acetyl-D-glucosamine 6-phosphate + H2O <=> D-Glucosamine 6-phosphate + Acetate (R02059, EC 3.5.1.25). Catalysed by N-acetylglucosamine-6-phosphate deacetylase: ECL_03038.
* N-Acetyl-D-glucosamine 6-phosphate <=> N-Acetyl-D-mannosamine 6-phosphate (R02087, EC 5.1.3.9). Catalysed by N-acylglucosamine-6-phosphate 2-epimerase: nanE (ECL_04109).
* N-Acetyl-D-glucosamine 6-phosphate <=> N-Acetylmuramic acid 6-phosphate. (R)-Lactate + N-Acetyl-D-glucosamine 6-phosphate <=> N-Acetylmuramic acid 6-phosphate + H2O (R08555, EC 4.2.1.126). Catalysed by N-acetylmuramic acid 6-phosphate etherase: ECL_03246, ECL_03899.
* 3-(Methylthio)propanoate <=> 1,2-Dihydroxy-5-(methylthio)pent-1-en-3-one. 1,2-Dihydroxy-5-(methylthio)pent-1-en-3-one + Oxygen <=> 3-(Methylthio)propanoate + Formate + CO (R07363, EC 1.13.11.53). Catalysed by 1,2-dihydroxy-3-keto-5-methylthiopentene dioxygenase: ECL_03088.
* Lactosylceramide <=> Globotriaosylceramide. H2O + Globotriaosylceramide <=> D-Galactose + Lactosylceramide (R05961, EC 3.2.1.22). Catalysed by alpha-galactosidase: ECL_05078.
* Globotriaosylceramide <=> Globoside. H2O + Globoside <=> N-Acetyl-D-galactosamine + Globotriaosylceramide (R05963, EC 3.2.1.52). Catalysed by hexosaminidase: ECL_00661.
* GM3 <=> GM2. GM2 + H2O <=> GM3 + N-Acetyl-D-galactosamine (R06004, EC 3.2.1.52). Catalysed by hexosaminidase: ECL_00661.
* 4-(4-Deoxy-alpha-D-gluc-4-enuronosyl)-D-galacturonate <=> 5-Dehydro-4-deoxy-D-glucuronate. 4-(4-Deoxy-alpha-D-gluc-4-enuronosyl)-D-galacturonate <=> 2 5-Dehydro-4-deoxy-D-glucuronate (R04382, EC 4.2.2.6). Catalysed by oligogalacturonide lyase: ECL_04177.
* 5-Dehydro-4-deoxy-D-glucuronate <=> (4S)-4,6-Dihydroxy-2,5-dioxohexanoate (R04383, EC 5.3.1.17). Catalysed by 4-deoxy-L-threo-5-hexosulose-uronate ketol-isomerase: ECL_04176.
* Digalacturonate <=> 4-Deoxy-L-threo-hex-4-enopyranuronate. Digalacturonate <=> 4-Deoxy-L-threo-hex-4-enopyranuronate + D-Galacturonate (R13198, EC 4.2.2.6). Catalysed by oligogalacturonide lyase: ECL_04177.
* 4-Deoxy-L-threo-hex-4-enopyranuronate <=> 5-Dehydro-4-deoxy-D-glucuronate (R13196, EC 4.2.99.25). Catalysed by unsaturated pyranuronate lyase: ECL_04168.
* CDP-diacylglycerol <=> Phosphatidylglycerophosphate. CDP-diacylglycerol + sn-Glycerol 3-phosphate <=> CMP + Phosphatidylglycerophosphate (R01801, EC 2.7.8.5). Catalysed by CDP-diacylglycerol---glycerol-3-phosphate 3-phosphatidyltransferase: ECL_01376.
* Phosphatidylglycerophosphate <=> Phosphatidylglycerol. Phosphatidylglycerophosphate + H2O <=> Phosphatidylglycerol + Orthophosphate (R02029, EC 3.1.3.27). Catalysed by phosphatidylglycerophosphatase B: ECL_01745.
* Cardiolipin <=> Phosphatidylglycerol. 2 Phosphatidylglycerol <=> Cardiolipin + Glycerol (R07390, EC 2.7.8.-). Catalysed by cardiolipin synthase A/B: ECL_01644, ECL_02946.
* D-Glucose 6-phosphate <=> D-Glucose. ATP + D-Glucose <=> ADP + D-Glucose 6-phosphate (R00299, EC 2.7.1.2). Catalysed by glucokinase: ECL_03726.
* D-Glucose 6-phosphate <=> D-Fructose 6-phosphate (R00771, EC 5.3.1.9). Catalysed by glucose-6-phosphate isomerase: ECL_00277.
* Lactosylceramide <=> Glucosylceramide. Lactosylceramide + H2O <=> Glucosylceramide + D-Galactose (R03355, EC 3.2.1.23). Catalysed by beta-galactosidase: ECL_01221, ECL_03691.
* Lactosylceramide sulfate <=> Gangliotriaosylceramide-II3 sulfate. Gangliotriaosylceramide-II3 sulfate + H2O <=> Lactosylceramide sulfate + N-Acetyl-D-galactosamine (R12963, EC 3.2.1.52). Catalysed by hexosaminidase: ECL_00661.
* Glutathione <=> Cys-Gly. Glutathione + H2O <=> Cys-Gly + L-Glutamate (R00494, EC 3.4.19.13). Catalysed by gamma-glutamyltranspeptidase / glutathione hydrolase: ECL_01051, ECL_04805.
* Cys-Gly <=> Glycine + L-Cysteine. Cys-Gly + H2O <=> L-Cysteine + Glycine (R00899, EC 3.4.11.1, 3.4.11.2, 3.4.11.23, 3.4.13.-). Catalysed by leucyl aminopeptidase: ECL_03785, ECL_04594; aminopeptidase N: ECL_02707; dipeptidase D: ECL_01067; PepB aminopeptidase: ECL_03872.
* Glutathione <=> (5-L-Glutamyl)-L-amino acid. Glutathione + L-Amino acid <=> Cys-Gly + (5-L-Glutamyl)-L-amino acid (R01262, EC 2.3.2.2). Catalysed by gamma-glutamyltranspeptidase / glutathione hydrolase: ECL_01051, ECL_04805.
* Glutathione <=> R-S-Glutathione. RX + Glutathione <=> Halide + R-S-Glutathione (R03522, EC 2.5.1.18). Catalysed by glutathione S-transferase: ECL_00322, ECL_02211, ECL_02314, ECL_02881, ECL_03650.
* R-S-Glutathione <=> R-S-Cysteinylglycine. R-S-Glutathione + H2O <=> R-S-Cysteinylglycine + L-Glutamate (R03916, EC 2.3.2.2). Catalysed by gamma-glutamyltranspeptidase / glutathione hydrolase: ECL_01051, ECL_04805.
* R-S-Cysteinylglycine <=> S-Substituted L-cysteine. R-S-Cysteinylglycine + H2O <=> S-Substituted L-cysteine + Glycine (R04951, EC 3.4.11.1, 3.4.11.2, 3.4.11.23, 3.4.13.-). Catalysed by leucyl aminopeptidase: ECL_03785, ECL_04594; aminopeptidase N: ECL_02707; dipeptidase D: ECL_01067; PepB aminopeptidase: ECL_03872.
* Glutathione disulfide <=> Glutathione. 2 Glutathione + NADP+ <=> Glutathione disulfide + NADPH + H+ (R00115, EC 1.8.1.7). Catalysed by glutathione reductase (NADPH): ECL_04917.
* Glutathione <=> 5-Oxoproline + Cys-Gly. Glutathione <=> Cys-Gly + 5-Oxoproline (R11861, EC 4.3.2.7). Catalysed by glutathione-specific gamma-glutamylcyclotransferase: ECL_01606.
* Glutathione disulfide <=> Glutathione. Hydrogen peroxide + 2 Glutathione <=> Glutathione disulfide + 2 H2O (R00274, EC 1.11.1.9). Catalysed by glutathione peroxidase: ECL_02411.
* 4-Hydroxy-2-oxoglutarate <=> Glyoxylate. 4-Hydroxy-2-oxoglutarate <=> Pyruvate + Glyoxylate (R00470, EC 4.1.3.42). Catalysed by 2-dehydro-3-deoxyphosphogluconate aldolase / (4S)-4-hydroxy-2-oxoglutarate aldolase: ECL_01448.
* L-Asparagine <=> L-Aspartate. ATP + L-Aspartate + Ammonia <=> AMP + Diphosphate + L-Asparagine (R00483, EC 6.3.1.1). Catalysed by aspartate--ammonia ligase: ECL_05137.
* L-Asparagine <=> L-Aspartate. L-Asparagine + H2O <=> L-Aspartate + Ammonia (R00485, EC 3.5.1.1). Catalysed by L-asparaginase: ECL_02465; L-asparaginase / beta-aspartyl-peptidase: ECL_02891.
* L-Asparagine <=> L-Aspartate. ATP + L-Aspartate + L-Glutamine + H2O <=> AMP + Diphosphate + L-Asparagine + L-Glutamate (R00578, EC 6.3.5.4). Catalysed by asparagine synthase (glutamine-hydrolysing): ECL_03041.
* ITP <=> IDP. ITP + H2O <=> IDP + Orthophosphate (R00719, EC 3.6.1.73). Catalysed by inosine/xanthosine triphosphatase: ECL_00807.
* ITP <=> IMP. ITP + H2O <=> IMP + Diphosphate (R00720, EC 3.6.1.66). Catalysed by XTP/dITP diphosphohydrolase: ECL_04283; nucleoside triphosphate diphosphatase: ECL_04115.
* ITP <=> IDP. ATP + IDP <=> ADP + ITP (R00722, EC 2.7.4.6). Catalysed by nucleoside-diphosphate kinase: ECL_03860.
* Ethanol <=> Acetaldehyde. Ethanol + NADP+ <=> Acetaldehyde + NADPH + H+ (R00746, EC 1.1.1.2). Catalysed by alcohol/geraniol dehydrogenase (NADP+): ECL_04598.
* Ethanol <=> Acetaldehyde. Ethanol + NAD+ <=> Acetaldehyde + NADH + H+ (R00754, EC 1.1.1.1). Catalysed by S-(hydroxymethyl)glutathione dehydrogenase / alcohol dehydrogenase: ECL_02059; acetaldehyde dehydrogenase / alcohol dehydrogenase: ECL_01635; alcohol dehydrogenase, propanol-preferring: ECL_01908; alcohol dehydrogenase: ECL_05075.
* Maltose 6'-phosphate <=> D-Glucose 6-phosphate. H2O + Maltose 6'-phosphate <=> D-Glucose + D-Glucose 6-phosphate (R00838, EC 3.2.1.122). Catalysed by maltose-6'-phosphate glucosidase: ECL_00020, ECL_03868.
* D-Ribose <=> D-Ribose 5-phosphate. ATP + D-Ribose <=> ADP + D-Ribose 5-phosphate (R01051, EC 2.7.1.15). Catalysed by ribokinase: ECL_05129.
* ADP-ribose <=> D-Ribose 5-phosphate. ADP-ribose + H2O <=> AMP + D-Ribose 5-phosphate (R01054, EC 3.6.1.13, 3.6.1.-). Catalysed by ADP-ribose diphosphatase: ECL_04362; ADP compounds hydrolase: ECL_04760.
* Butanal <=> Butanoyl-CoA. Butanal + CoA + NAD+ <=> Butanoyl-CoA + NADH + H+ (R01172, EC 1.2.1.10). Catalysed by acetaldehyde dehydrogenase / alcohol dehydrogenase: ECL_01635.
* 2-Oxosuccinamate <=> Oxaloacetate. 2-Oxosuccinamate + H2O <=> Oxaloacetate + Ammonia (R00348, EC 3.5.1.3). Catalysed by omega-amidase: ECL_01052.
* Acyl-[acyl-carrier protein] <=> trans-2,3-Dehydroacyl-[acyl-carrier protein]. Acyl-[acyl-carrier protein] + NADP+ <=> trans-2,3-Dehydroacyl-[acyl-carrier protein] + NADPH + H+ (R01404, EC 1.3.1.10). Catalysed by enoyl-[acyl-carrier protein] reductase I: ECL_01757.
* 5-Methylcytosine <=> Thymine. 5-Methylcytosine + H2O <=> Thymine + Ammonia (R01411, EC 3.5.4.1). Catalysed by cytosine/creatinine deaminase: ECL_04741.
* 1,4-beta-D-Xylan <=> D-Xylose. D-Xylose + 1,4-beta-D-Xylan <=> 1,4-beta-D-Xylan + H2O (R01433, EC 3.2.1.37). Catalysed by xylan 1,4-beta-xylosidase: ECL_00676.
* D-Xylonate <=> 2-Dehydro-3-deoxy-D-xylonate. D-Xylonate <=> 2-Dehydro-3-deoxy-D-xylonate + H2O (R02429, EC 4.2.1.82). Catalysed by xylonate dehydratase: ECL_00674.
* 2-Dehydro-3-deoxy-D-xylonate <=> Pyruvate. 2-Dehydro-3-deoxy-D-xylonate <=> Pyruvate + Glycolaldehyde (R01782, EC 4.1.2.28). Catalysed by 2-dehydro-3-deoxy-D-pentonate aldolase: ECL_00673.
* D-Xylose <=> D-Xylulose (R01432, EC 5.3.1.5). Catalysed by xylose isomerase: ECL_00201.
* Cob(I)alamin <=> Cobamide coenzyme. ATP + Cob(I)alamin <=> Triphosphate + Cobamide coenzyme (R01492, EC 2.5.1.17). Catalysed by cob(I)alamin adenosyltransferase: ECL_01734.
* Deoxycytidine <=> dCMP. dCMP + H2O <=> Deoxycytidine + Orthophosphate (R01664, EC 3.1.3.5, 3.1.3.89, 3.1.3.-). Catalysed by 5'-nucleotidase: nagD; 5'/3'-nucleotidase: ECL_04092; 5'-deoxynucleotidase: ECL_03635; pyrimidine 5'-nucleotidase: ECL_00785; 5'-nucleotidase / UDP-sugar diphosphatase: ECL_01250.
* Pyridoxal <=> Pyridoxine. Pyridoxine + NADP+ <=> Pyridoxal + NADPH + H+ (R01708, EC 1.1.1.65). Catalysed by pyridoxine 4-dehydrogenase: ECL_02251.
* Pyridoxal <=> Pyridoxamine. Pyridoxamine + H2O + Oxygen <=> Pyridoxal + Ammonia + Hydrogen peroxide (R01710, EC 1.4.3.5). Catalysed by pyridoxamine 5'-phosphate oxidase: ECL_02317.
* Pyridoxal <=> Pyridoxine. Pyridoxine + Oxygen <=> Pyridoxal + Hydrogen peroxide (R01711, EC 1.4.3.5). Catalysed by pyridoxamine 5'-phosphate oxidase: ECL_02317.
* (R)-S-Lactoylglutathione <=> (R)-Lactate. (R)-S-Lactoylglutathione + H2O <=> Glutathione + (R)-Lactate (R01736, EC 3.1.2.6). Catalysed by hydroxyacylglutathione hydrolase: ECL_01011, ECL_02726.
* 2-Keto-D-gluconic acid <=> D-Gluconic acid. D-Gluconic acid + NADP+ <=> 2-Keto-D-gluconic acid + NADPH + H+ (R01739, EC 1.1.1.215). Catalysed by glyoxylate/hydroxypyruvate/2-ketogluconate reductase: ECL_00214.
* O-Acetyl-L-homoserine <=> L-Homoserine. Acetyl-CoA + L-Homoserine <=> CoA + O-Acetyl-L-homoserine (R01776, EC 2.3.1.31). Catalysed by homoserine O-succinyltransferase/O-acetyltransferase: ECL_00265.
* Quinate <=> 3-Dehydroquinate. Quinate + PQQ <=> PQQH2 + 3-Dehydroquinate (R01873, EC 1.1.5.8). Catalysed by quinate dehydrogenase (quinone): ECL_02057.
* Glutathionylspermidine <=> Spermidine + Glutathione. ATP + Glutathione + Spermidine <=> ADP + Orthophosphate + Glutathionylspermidine (R01917, EC 6.3.1.8). Catalysed by glutathionylspermidine amidase/synthetase: ECL_04317.
* Glutathionylspermidine <=> Spermidine + Glutathione. Glutathionylspermidine + H2O <=> Glutathione + Spermidine (R01918, EC 3.5.1.78). Catalysed by glutathionylspermidine amidase/synthetase: ECL_04317.
* O-Acetyl-L-homoserine <=> L-Homocysteine. O-Acetyl-L-homoserine + Thiosulfate + Thioredoxin + H+ <=> L-Homocysteine + Sulfite + Thioredoxin disulfide + Acetate (R02026). Catalysed by cystathionine gamma-synthase: ECL_05039.
* Imidazole-4-acetaldehyde <=> Imidazole-4-acetate. Imidazole-4-acetaldehyde + NAD+ + H2O <=> Imidazole-4-acetate + NADH + H+ (R04065, EC 1.2.1.3). Catalysed by aldehyde dehydrogenase (NAD+): ECL_00728.
* Mannitol <=> D-Mannitol 1-phosphate. D-Mannitol 1-phosphate + H2O <=> Mannitol + Orthophosphate (R02167, EC 3.1.3.22). Catalysed by mannitol-1-/sugar-/sorbitol-6-phosphatase: ECL_03637; mannitol-1-/sugar-/sorbitol-6-/2-deoxyglucose-6-phosphatase: ECL_02428.
* D-Mannitol 1-phosphate <=> D-Fructose 6-phosphate. D-Mannitol 1-phosphate + NAD+ <=> D-Fructose 6-phosphate + NADH + H+ (R00758, EC 1.1.1.17). Catalysed by mannitol-1-phosphate 5-dehydrogenase: ECL_00169.
* (S)-Lactaldehyde <=> Methylglyoxal. (S)-Lactaldehyde + NAD+ <=> Methylglyoxal + NADH + H+ (R10715, EC 1.1.1.6). Catalysed by glycerol dehydrogenase: ECL_05035.
* Arachidonate <=> Phosphatidylcholine. Phosphatidylcholine + H2O <=> 1-Acyl-sn-glycero-3-phosphocholine + Arachidonate (R01317, EC 3.1.1.4). Catalysed by phospholipase A1/A2: ECL_04974.
* Nicotinamide-beta-riboside <=> Nicotinamide. Nicotinamide-beta-riboside + Orthophosphate <=> Nicotinamide + alpha-D-Ribose 1-phosphate (R02294, EC 2.4.2.1). Catalysed by purine-nucleoside phosphorylase: ECL_00796.
* Nicotinamide-beta-riboside <=> Nicotinamide D-ribonucleotide. Nicotinamide D-ribonucleotide + H2O <=> Nicotinamide-beta-riboside + Orthophosphate (R02323, EC 3.1.3.5). Catalysed by 5'-nucleotidase: nagD; 5'/3'-nucleotidase: ECL_04092; 5'-nucleotidase / UDP-sugar diphosphatase: ECL_01250.
* Nicotinamide D-ribonucleotide <=> NAD+. NAD+ + H2O <=> AMP + Nicotinamide D-ribonucleotide (R00103, EC 3.6.1.22, 3.6.1.9). Catalysed by NAD+ diphosphatase: ECL_00257; nucleoside triphosphate diphosphatase: ECL_04115.
* Nicotinamide D-ribonucleotide <=> NAD+. ATP + Nicotinamide D-ribonucleotide <=> Diphosphate + NAD+ (R00137, EC 2.7.7.1, 2.7.7.18). Catalysed by nicotinate-nucleotide adenylyltransferase: ECL_03057; HTH-type transcriptional regulator, transcriptional repressor of NAD biosynthesis genes: ECL_00801.
* Nicotinamide D-ribonucleotide <=> Nicotinate D-ribonucleotide. Nicotinamide D-ribonucleotide + H2O <=> Nicotinate D-ribonucleotide + Ammonia (R02322, EC 3.5.1.42). Catalysed by nicotinamide-nucleotide amidase: ECL_04034.
* Nicotinamide-beta-riboside <=> Nicotinamide D-ribonucleotide. ATP + Nicotinamide-beta-riboside <=> ADP + Nicotinamide D-ribonucleotide (R02324, EC 2.7.1.22). Catalysed by HTH-type transcriptional regulator, transcriptional repressor of NAD biosynthesis genes: ECL_00801.
* L-Rhamnose <=> L-Rhamnulose (R02437, EC 5.3.1.14). Catalysed by L-rhamnose isomerase: ECL_05073.
* L-Rhamnulose <=> L-Rhamnulose 1-phosphate. ATP + L-Rhamnulose <=> ADP + L-Rhamnulose 1-phosphate (R03014, EC 2.7.1.5). Catalysed by rhamnulokinase: ECL_05072.
* L-Rhamnulose 1-phosphate <=> Glycerone phosphate. L-Rhamnulose 1-phosphate <=> Glycerone phosphate + (S)-Lactaldehyde (R02263, EC 4.1.2.19). Catalysed by rhamnulose-1-phosphate aldolase: ECL_05074.

Name of this pathway: Metabolic pathways - Enterobacter cloacae subsp. cloacae ATCC 13047
KEGG pathway enc01100
